AGORA2 Streptococcus agalactiae GB00543: Fatty acid oxidation
Organism: Streptococcus agalactiae GB00543
11 reactions and 11 genes.

1. acetyl-CoA C-acyltransferase (butanoyl-CoA) (r), EC 2.3.1.16
   Acetyl-CoA + Butanoyl-CoA ⇌ 3-Oxohexanoyl-CoA + CoA  (cytosol)
   Genes: SAG0326_RS113975 or (SAG0326_RS113975 or WP_000796107.1)

2. acetyl-CoA C-acyltransferase (hexanoyl-CoA) (r), EC 2.3.1.16
   Acetyl-CoA + Hexanoyl-CoA (n-C6:0CoA) ⇌ 3-Oxooctanoyl-CoA + CoA  (cytosol)
   Genes: SAG0326_RS113975

3. acetyl-CoA C-acyltransferase (octanoyl-CoA) (r), EC 2.3.1.16
   Acetyl-CoA + Octanoyl-CoA (n-C8:0CoA) ⇌ 3-Oxodecanoyl-CoA + CoA  (cytosol)
   Genes: SAG0326_RS113975

4. acetyl-CoA C-acyltransferase (decanoyl-CoA) (r), EC 2.3.1.16
   Acetyl-CoA + Decanoyl-CoA (n-C10:0CoA) ⇌ 3-Oxododecanoyl-CoA + CoA  (cytosol)
   Genes: SAG0326_RS113975

5. acetyl-CoA C-acyltransferase (dodecanoyl-CoA) (r), EC 2.3.1.16
   Acetyl-CoA + Dodecanoyl-CoA (n-C12:0CoA) ⇌ 3-Oxotetradecanoyl-CoA + CoA  (cytosol)
   Genes: SAG0326_RS113975

6. acetyl-CoA C-acyltransferase (tetradecanoyl-CoA) (r), EC 2.3.1.16
   Acetyl-CoA + Tetradecanoyl-CoA (n-C14:0CoA) ⇌ 3-oxopalmitoyl-CoA(4-) + CoA  (cytosol)
   Genes: SAG0326_RS113975

7. Acetyl Coenzyme A Acp Transacylase, EC 2.3.1.38
   acyl carrier protein + Acetyl-CoA ⇌ Acetyl-ACP + CoA  (cytosol)
   Genes: (SAG0326_RS112480 or SAG0326_RS119535) and SAG0326_RS119510

8. (3S)-3-Hydroxyacyl-CoA:NAD+ oxidoreductase
   (S)-3-Hydroxyacyl-CoA + NAD+ ⇌ 3-Oxoacyl-CoA + H+ + NADH  (cytosol)
   Genes: SAG0326_RS117040

9. (S)-3-Hydroxybutanoyl-CoA:NADP+ oxidoreductase
   3-Hydroxybutanoyl-CoA + NADP+ ⇌ Acetoacetyl-CoA + 2 H+ + NADPH  (cytosol)
   Genes: SAG0326_RS117040 or WP_000153115.1

10. Malonyl Coenzyme A-Acp Transacylase, EC 2.3.1.85
   acyl carrier protein + Malonyl-CoA ⇌ CoA + Malonyl-[acyl-carrier protein]  (cytosol)
   Genes: SAG0326_RS119525 or WP_001045399.1

11. Palmitoyl-CoA:retinol O-acyltransferase
   O2 + Palmitoyl-CoA (n-C16:0CoA) + All-trans-Retinol → Retinyl Palmitate + CoA + H2O  (cytosol)
   Genes: SAG0326_RS121065 or WP_032455720.1